Nucleotide excision repair - Escherichia coli 55989 (EAEC)
KEGG pathway eck03420
Organism: Escherichia coli 55989 (EAEC) (Prokaryotes > Bacteria > Enterobacteria > Escherichia)
Projected from a reference pathway through KEGG orthologs, so not all of it need apply to this organism.
Class: Genetic Information Processing > Replication and repair

## Genes
* mfd (EC55989_1226): transcription-repair coupling factor [K03723; EC 5.6.2.4]
* uvrA (EC55989_4552): ATPase and DNA damage recognition protein of nucleotide excision repair excinuclease UvrABC [K03701]
* uvrB (EC55989_0822): excinulease of nucleotide excision repair, DNA damage recognition component [K03702]
* uvrC (EC55989_2133): excinuclease UvrABC, endonuclease subunit [K03703]
* uvrD (EC55989_4287): DNA-dependent ATPase I and helicase II [K03657; EC 5.6.2.4]
* polA (EC55989_4339): fused DNA polymerase I 5'->3' exonuclease; 3'->5' polymerase; 3'->5' exonuclease [K02335; EC 2.7.7.7]
* ligA (EC55989_2701): DNA ligase, NAD(+)-dependent [K01972; EC 6.5.1.2]
* ligB (EC55989_4112): DNA ligase, NAD(+)-dependent [K01972; EC 6.5.1.2]
